Beta oxidation of unsaturated fatty acids (n-9) (peroxisomal) in Homo sapiens
Subsystem of blankName (QuantitativeBiology/ai-hackathon-humangem), a genome-scale metabolic model of Homo sapiens. It holds 38 reactions and 9 genes.

1. MAR03326, EC 1.3.3.6
   FAD + hexacosenoyl-CoA → FADH2 + trans,cis-2,17-hexacosadienoyl-CoA  (peroxisome)
   Genes: ACOX3 or ACOX1

2. MAR03327, EC 4.2.1.17
   H2O + trans,cis-2,17-hexacosadienoyl-CoA → 3(S)-hydroxy-hexacosenoyl-CoA  (peroxisome)
   Genes: HADHA and EHHADH and ECI1 and ECI2

3. MAR03328, EC 1.1.1.35, 1.1.1.211
   3(S)-hydroxy-hexacosenoyl-CoA + NAD+ → 3-oxo-hexacosenoyl-CoA + H+ + NADH  (peroxisome)
   Genes: ACAA1 and EHHADH and HSD17B4

4. MAR03329, EC 2.3.1.16
   3-oxo-hexacosenoyl-CoA + CoA → (15Z)-tetracosenoyl-CoA + acetyl-CoA  (peroxisome)
   Genes: ACAA1 and MYO5B

5. MAR03330, EC 1.3.3.6
   (15Z)-tetracosenoyl-CoA + FAD → FADH2 + trans,cis-2,15-tetracosadienoyl-CoA  (peroxisome)
   Genes: ACOX3 or ACOX1

6. MAR03331, EC 4.2.1.17
   H2O + trans,cis-2,15-tetracosadienoyl-CoA → 3(S)-hydroxy-cis-15-tetracosaenoyl-CoA  (peroxisome)
   Genes: HADHA and EHHADH and ECI1 and ECI2

7. MAR03332, EC 1.1.1.35, 1.1.1.211
   3(S)-hydroxy-cis-15-tetracosaenoyl-CoA + NAD+ → 3-oxo-cis-15-tetracosaenoyl-CoA + H+ + NADH  (peroxisome)
   Genes: ACAA1 and EHHADH and HSD17B4

8. MAR03333, EC 2.3.1.16
   3-oxo-cis-15-tetracosaenoyl-CoA + CoA → (13Z)-docosenoyl-CoA + acetyl-CoA  (peroxisome)
   Genes: ACAA1 and MYO5B

9. MAR03334, EC 1.3.3.6
   (13Z)-docosenoyl-CoA + FAD → FADH2 + trans,cis-2,13-docosadienoyl-CoA  (peroxisome)
   Genes: ACOX3 or ACOX1

10. MAR03335, EC 4.2.1.17
   H2O + trans,cis-2,13-docosadienoyl-CoA → 3(S)-hydroxy-13-cis-docosenoyl-CoA  (peroxisome)
   Genes: HADHA and EHHADH and ECI1 and ECI2

11. MAR03336, EC 1.1.1.35, 1.1.1.211
   3(S)-hydroxy-13-cis-docosenoyl-CoA + NAD+ → 3-oxo-13cis-docosenoyl-CoA + H+ + NADH  (peroxisome)
   Genes: ACAA1 and EHHADH and HSD17B4

12. MAR03337, EC 2.3.1.16
   3-oxo-13cis-docosenoyl-CoA + CoA → (11Z)-eicosenoyl-CoA + acetyl-CoA  (peroxisome)
   Genes: ACAA1 and MYO5B

13. MAR03338, EC 1.3.3.6
   (11Z)-eicosenoyl-CoA + FAD → FADH2 + trans,cis-2,11-eicosadienoyl-CoA  (peroxisome)
   Genes: ACOX3 or ACOX1

14. MAR03339, EC 4.2.1.17
   H2O + trans,cis-2,11-eicosadienoyl-CoA → 3(S)-hydroxy-11-cis-eicosenoyl-CoA  (peroxisome)
   Genes: HADHA and EHHADH and ECI1 and ECI2

15. MAR03340, EC 1.1.1.35, 1.1.1.211
   3(S)-hydroxy-11-cis-eicosenoyl-CoA + NAD+ → 3-oxo-11-cis-eicosenoyl-CoA + H+ + NADH  (peroxisome)
   Genes: ACAA1 and EHHADH and HSD17B4

16. MAR03341, EC 2.3.1.16
   3-oxo-11-cis-eicosenoyl-CoA + CoA → acetyl-CoA + oleoyl-CoA  (peroxisome)
   Genes: ACAA1 and MYO5B

17. MAR03342, EC 1.3.3.6
   FAD + oleoyl-CoA → FADH2 + trans,cis-octadeca-2,9-dienoyl-CoA  (peroxisome)
   Genes: ACOX3 or ACOX1

18. MAR03343, EC 4.2.1.17
   H2O + trans,cis-octadeca-2,9-dienoyl-CoA → (S)-3-hydroxyoleyleoyl-CoA  (peroxisome)
   Genes: HADHA and EHHADH and ECI1 and ECI2

19. MAR03344, EC 1.1.1.35, 1.1.1.211
   (S)-3-hydroxyoleyleoyl-CoA + NAD+ → 3-oxooleoyl-CoA + H+ + NADH  (peroxisome)
   Genes: ACAA1 and EHHADH and HSD17B4

20. MAR03345, EC 2.3.1.16
   3-oxooleoyl-CoA + CoA → 7-hexadecenoyl-CoA + acetyl-CoA  (peroxisome)
   Genes: ACAA1 and MYO5B

21. MAR03346, EC 1.3.3.6
   7-hexadecenoyl-CoA + FAD → FADH2 + trans,cis-hexadeca-2,7-dienoyl-CoA  (peroxisome)
   Genes: ACOX3 or ACOX1
   Evidence: PMID 1047780, 8973539, 11135616

22. MAR03347, EC 4.2.1.17
   H2O + trans,cis-hexadeca-2,7-dienoyl-CoA → (S)-3-hydroxy-7-hexadecenoyl-CoA  (peroxisome)
   Genes: HADHA and EHHADH and ECI1 and ECI2
   Evidence: PMID 9920399, 10407780, 9568246, 7923814

23. MAR03348, EC 1.1.1.35, 1.1.1.211
   (S)-3-hydroxy-7-hexadecenoyl-CoA + NAD+ → 3-oxo-7-hexadecenoyl-CoA + H+ + NADH  (peroxisome)
   Genes: ACAA1 and EHHADH and HSD17B4
   Evidence: PMID 7923814, 8319713, 11427448, 9920399

24. MAR03349, EC 2.3.1.16
   3-oxo-7-hexadecenoyl-CoA + CoA → 5-tetradecenoyl-CoA + acetyl-CoA  (peroxisome)
   Genes: ACAA1 and MYO5B
   Evidence: PMID 7923814, 9920399, 9568246

25. MAR03350, EC 1.3.3.6
   5-tetradecenoyl-CoA + FAD → FADH2 + trans,cis-myristo-2,5-dienoyl-CoA  (peroxisome)
   Genes: ACOX3 or ACOX1
   Evidence: PMID 1047780, 8973539, 11135616

26. MAR03351, EC 4.2.1.17
   H2O + trans,cis-myristo-2,5-dienoyl-CoA → cis-(3S)-hydroxytetradec-5-enoyl-CoA  (peroxisome)
   Genes: HADHA and EHHADH and ECI1 and ECI2
   Evidence: PMID 9568246, 7923814, 9920399, 10407780

27. MAR03352, EC 1.1.1.35, 1.1.1.211
   cis-(3S)-hydroxytetradec-5-enoyl-CoA + NAD+ → 3-oxomyrist-5-enoyl-CoA + H+ + NADH  (peroxisome)
   Genes: ACAA1 and EHHADH and HSD17B4
   Evidence: PMID 8319713, 11427448, 9920399, 7923814

28. MAR03353, EC 2.3.1.16
   3-oxomyrist-5-enoyl-CoA + CoA → (3Z)-dodecenoyl-CoA + acetyl-CoA  (peroxisome)
   Genes: ACAA1 and MYO5B
   Evidence: PMID 9920399, 9568246, 7923814

29. 3-cis-Dodecenoyl-CoA delta3-cis-delta2-trans-isomerase, EC 5.3.3.8
   (2E)-dodecenoyl-CoA ⇌ (3Z)-dodecenoyl-CoA  (peroxisome)
   Genes: HADHA and EHHADH and ECI1 and ECI2
   Evidence: PMID 8486162
   Rhea 23719, 23716; KEGG R04100; MetaNetX MNXR97183

30. MAR03375, EC 5.3.3.8
   (2E)-dodecenoyl-CoA ⇌ (5Z)-dodecenoyl-CoA  (peroxisome)
   Genes: HADHA and EHHADH and ECI1 and ECI2

31. MAR03276, EC 1.3.99.3, 1.3.3.6
   FAD + palmitoleoyl-CoA ⇌ FADH2 + trans,cis-hexadeca-2,9-dienoyl-CoA  (peroxisome)
   Genes: ACOX3 or ACOX1
   Evidence: PMID 1047780, 11135616, 8973539

32. MAR03365, EC 4.2.1.17
   H2O + trans,cis-hexadeca-2,9-dienoyl-CoA → (S)-3-hydroxypalmitoleoyl-CoA  (peroxisome)
   Genes: HADHA and EHHADH and ECI1 and ECI2
   Evidence: PMID 9920399, 10407780, 9568246, 7923814

33. MAR03367, EC 1.1.1.35, 1.1.1.211
   (S)-3-hydroxypalmitoleoyl-CoA + NAD+ → 3-oxopalmitoleoyl-CoA + H+ + NADH  (peroxisome)
   Genes: ACAA1 and EHHADH and HSD17B4
   Evidence: PMID 7923814, 8319713, 11427448, 9920399

34. MAR03368, EC 2.3.1.16
   3-oxopalmitoleoyl-CoA + CoA → (7Z)-tetradecenoyl-CoA + acetyl-CoA  (peroxisome)
   Genes: ACAA1 and MYO5B
   Evidence: PMID 7923814, 9920399, 9568246

35. MAR03289, EC 1.3.99.3, 1.3.3.6
   (7Z)-tetradecenoyl-CoA + FAD ⇌ FADH2 + trans,cis-myristo-2,7-dienoyl-CoA  (peroxisome)
   Genes: ACOX3 or ACOX1
   Evidence: PMID 1047780, 11135616, 8973539

36. MAR03370, EC 4.2.1.17
   H2O + trans,cis-myristo-2,7-dienoyl-CoA → cis-(3S)-hydroxytetradec-7-enoyl-CoA  (peroxisome)
   Genes: HADHA and EHHADH and ECI1 and ECI2
   Evidence: PMID 9568246, 7923814, 9920399, 10407780

37. MAR03372, EC 1.1.1.35, 1.1.1.211
   cis-(3S)-hydroxytetradec-7-enoyl-CoA + NAD+ → 3-oxomyrist-7-enoyl-CoA + H+ + NADH  (peroxisome)
   Genes: ACAA1 and EHHADH and HSD17B4
   Evidence: PMID 8319713, 11427448, 9920399, 7923814

38. MAR03373, EC 2.3.1.16
   3-oxomyrist-7-enoyl-CoA + CoA → (5Z)-dodecenoyl-CoA + acetyl-CoA  (peroxisome)
   Genes: ACAA1 and MYO5B
   Evidence: PMID 9920399, 9568246, 7923814

Genes: ACOX3, ACOX1, HADHA, EHHADH, ECI1, ECI2, ACAA1, HSD17B4, MYO5B